Model Exported from COBRA Toolbox (sybirg/S12_gem): sucrose degradation II (sucrose synthase)
Organism: an organism or community that the file does not name
3 reactions and 4 genes.

reaction | equation | compartment | EC | gene rule | PMID
GLUC1PURIDYLTRANS-RXN: UTP-glucose-1-phosphate uridylyltransferase;UTP--glucose-1-phosphate uridylyltransferase;UDP-glucose pyrophosphorylase;UTPmdashglucose-1-phosphate uridylyltransferase;UTP:glucose-1-phosphate uridylyltransferase;UDP-galactose/glucose pyrophosphorylase;UDP-D-glucose pyrophosphorylase | alpha-D-glucopyranose 1-phosphate + H+ + UTP ⇌ UDP-alpha-D-glucose + diphosphate | unknownCompartment1 | - | RPPX_RS25685 | 16829585
PHOSPHOGLUCMUT-RXN: phosphoglucomutase;alpha-phosphoglucomutase | alpha-D-glucopyranose 1-phosphate ⇌ D-glucose-6-phosphate | unknownCompartment1 | - | RPPX_RS10055 or RPPX_RS20480 | -
PGLUCISOM-RXN: phosphohexose isomerase;phosphoglucose isomerase;glucose-6-phosphate isomerase;Glucose-6-phosphate isomerase;glucose 6-phosphate isomerase | D-glucose-6-phosphate ⇌ beta-D-fructofuranose 6-phosphate | unknownCompartment1 | - | RPPX_RS13505 | -

Genes: RPPX_RS25685, RPPX_RS10055, RPPX_RS20480, RPPX_RS13505